A KEGG organism pathway
Organism: Staphylococcus aureus subsp. aureus ST228/18341 (MRSA) (Prokaryotes > Bacteria > Bacilli > Staphylococcus)
Derived from the reference map by orthology, which does not show that the pathway is active here.

[Reaction sequence 1]
Step 1: Tetrahydrofolate <=> 5,10-Methylenetetrahydrofolate. 5,10-Methylenetetrahydrofolate + Glycine + H2O <=> Tetrahydrofolate + L-Serine (R00945, EC 2.1.2.1). Catalysed by glycine hydroxymethyltransferase: glyA (SAI6T6_1015520).
Step 2: 5,10-Methylenetetrahydrofolate <=> 5,10-Methenyltetrahydrofolate. 5,10-Methylenetetrahydrofolate + NADP+ <=> 5,10-Methenyltetrahydrofolate + NADPH (R01220, EC 1.5.1.5). Catalysed by methylenetetrahydrofolate dehydrogenase (NADP+) / methenyltetrahydrofolate cyclohydrolase: folD (SAI6T6_1007500).
Step 3: 5,10-Methenyltetrahydrofolate <=> 10-Formyltetrahydrofolate. 5,10-Methenyltetrahydrofolate + H2O <=> 10-Formyltetrahydrofolate + H+ (R01655, EC 3.5.4.9). Catalysed by methylenetetrahydrofolate dehydrogenase (NADP+) / methenyltetrahydrofolate cyclohydrolase: folD.
Step 4: 10-Formyltetrahydrofolate <=> Tetrahydrofolate. Tetrahydrofolate + Formate + ATP <=> ADP + Orthophosphate + 10-Formyltetrahydrofolate (R00943, EC 6.3.4.3). Catalysed by formate--tetrahydrofolate ligase: fhs (SAI6T6_1012670).

[Reaction sequence 2]
Step 1: Choline => Betaine aldehyde. Choline + Acceptor <=> Betaine aldehyde + Reduced acceptor (R01025, EC 1.1.99.1). Catalysed by choline dehydrogenase: SAI6T6_1019450.
Step 2: Betaine aldehyde => Betaine. Betaine aldehyde + NAD+ + H2O <=> Betaine + NADH + 2 H+ (R02565, EC 1.2.1.8). Catalysed by betaine-aldehyde dehydrogenase: gbsA (SAI6T6_1019460). Alternatively: Betaine aldehyde + NADP+ + H2O <=> Betaine + NADPH + 2 H+ (R02566, EC 1.2.1.8). Catalysed by betaine-aldehyde dehydrogenase: gbsA.

[Further reactions]
  L-Cystathionine => L-Cysteine. L-Cystathionine + H2O <=> L-Cysteine + Ammonia + 2-Oxobutanoate (R01001, EC 4.4.1.1). Catalysed by cystathionine gamma-lyase / homocysteine desulfhydrase: metB (SAI6T6_1003360).
  L-Methionine => S-Adenosyl-L-methionine. Orthophosphate + Diphosphate + S-Adenosyl-L-methionine <=> ATP + L-Methionine + H2O (R00177, EC 2.5.1.6). Catalysed by S-adenosylmethionine synthetase: metK (SAI6T6_1013090).
  5-Methyltetrahydrofolate <=> Tetrahydrofolate. 5-Methyltetrahydrofolate + L-Homocysteine <=> Tetrahydrofolate + L-Methionine (R00946, EC 2.1.1.13). Catalysed by methionine synthase / methylenetetrahydrofolate reductase (NADH): SAI6T6_1002750.
  Tetrahydrofolate <=> 5,10-Methylenetetrahydrofolate. [Protein]-S8-aminomethyldihydrolipoyllysine + Tetrahydrofolate <=> Dihydrolipoylprotein + 5,10-Methylenetetrahydrofolate + Ammonia (R04125, EC 2.1.2.10). Catalysed by glycine cleavage system T protein (aminomethyltransferase): gcvT (SAI6T6_1011140).
  5,10-Methylenetetrahydrofolate <=> Dihydrofolate. dUMP + 5,10-Methylenetetrahydrofolate <=> Dihydrofolate + dTMP (R02101, EC 2.1.1.45). Catalysed by thymidylate synthase: SAI6T6_1010300.
  Dihydrofolate <=> Tetrahydrofolate. Tetrahydrofolate + NAD+ <=> Dihydrofolate + NADH + H+ (R00936, EC 1.5.1.3). Catalysed by dihydrofolate reductase: folA (SAI6T6_1010290).
  Dihydrofolate <=> Tetrahydrofolate. Tetrahydrofolate + NADP+ <=> Dihydrofolate + NADPH + H+ (R00939, EC 1.5.1.3). Catalysed by dihydrofolate reductase: folA.
  5,10-Methylenetetrahydrofolate => 5-Methyltetrahydrofolate. 5-Methyltetrahydrofolate + NAD+ <=> 5,10-Methylenetetrahydrofolate + NADH + H+ (R07168, EC 1.5.1.54). Catalysed by methionine synthase / methylenetetrahydrofolate reductase (NADH): SAI6T6_1002750.
  5,10-Methenyltetrahydrofolate => Folinic acid. Folinic acid <=> 5,10-Methenyltetrahydrofolate + H2O (R02300, EC 2.1.2.10). Catalysed by glycine cleavage system T protein (aminomethyltransferase): gcvT.
  Folinic acid => 5,10-Methenyltetrahydrofolate. ATP + Folinic acid + H+ <=> ADP + Orthophosphate + 5,10-Methenyltetrahydrofolate (R02301, EC 6.3.3.2). Catalysed by 5-formyltetrahydrofolate cyclo-ligase: SAI6T6_1011220.
  5,10-Methenyltetrahydrofolate => Tetrahydrofolate. 5'-Phosphoribosylglycinamide + 5,10-Methenyltetrahydrofolate + H2O <=> 5'-Phosphoribosyl-N-formylglycinamide + Tetrahydrofolate (R04326, EC 2.1.2.2). Catalysed by phosphoribosylglycinamide formyltransferase 1: purN (SAI6T6_1007580).
  10-Formyltetrahydrofolate <=> Tetrahydrofolate. 10-Formyltetrahydrofolate + 5'-Phosphoribosylglycinamide <=> Tetrahydrofolate + 5'-Phosphoribosyl-N-formylglycinamide (R04325, EC 2.1.2.2). Catalysed by phosphoribosylglycinamide formyltransferase 1: purN.
  10-Formyltetrahydrofolate <=> Tetrahydrofolate. 10-Formyltetrahydrofolate + 1-(5'-Phosphoribosyl)-5-amino-4-imidazolecarboxamide <=> Tetrahydrofolate + 1-(5'-Phosphoribosyl)-5-formamido-4-imidazolecarboxamide (R04560, EC 2.1.2.3). Catalysed by phosphoribosylaminoimidazolecarboxamide formyltransferase / IMP cyclohydrolase: SAI6T6_1007590.
  Folate => Tetrahydrofolate. Tetrahydrofolate + 2 NAD+ <=> Folate + 2 NADH + 2 H+ (R00937, EC 1.5.1.3). Catalysed by dihydrofolate reductase: folA.
  Folate => Tetrahydrofolate. Tetrahydrofolate + 2 NADP+ <=> Folate + 2 NADPH + 2 H+ (R00940, EC 1.5.1.3). Catalysed by dihydrofolate reductase: folA.
  Folate <=> Dihydrofolate. Dihydrofolate + NAD+ <=> Folate + NADH + H+ (R02235, EC 1.5.1.3). Catalysed by dihydrofolate reductase: folA.
  Folate <=> Dihydrofolate. Dihydrofolate + NADP+ <=> Folate + NADPH + H+ (R02236, EC 1.5.1.3). Catalysed by dihydrofolate reductase: folA.

[Other genes on the map]
  gcvPA (SAI6T6_1011130): Probable glycine dehydrogenase [decarboxylating] subunit 1 [K00282; EC 1.4.4.2]
  gcvPB (SAI6T6_1011120): Probable glycine dehydrogenase [decarboxylating] subunit 2 [K00283; EC 1.4.4.2]
  pdhD (SAI6T6_1007770): Dihydrolipoyl dehydrogenase [K00382; EC 1.8.1.4]
  SAI6T6_1011020: Dihydrolipoyl dehydrogenase [K00382; EC 1.8.1.4]

The pathway described above: One carbon pool by folate - Staphylococcus aureus subsp. aureus ST228/18341 (MRSA)
KEGG pathway saux00670
Class: Metabolism > Metabolism of cofactors and vitamins

[Modules complete in this genome]
  C1-unit interconversion, prokaryotes (M00140)
  Betaine biosynthesis, choline => betaine (M00555)
  Glycine cleavage system (M00621)
